# Triacylglycerol Degradation TG(18:3(9Z,12Z,15Z)/18:3(9Z,12Z,15Z)/22:0) (SMP0013411, PW014275)

Organism: Arabidopsis thaliana
Category: Metabolite Pathway / Metabolic

## Steps
1. Water + TG(18:3(9Z,12Z,15Z)/18:3(9Z,12Z,15Z)/22:0) => Hydrogen Ion + Behenic acid + DG(18:3(9Z,12Z,15Z)/18:3(9Z,12Z,15Z)/0:0); enzyme: triacylglycerol lipase (SDP1); EC 3.1.1.3
2. Water + DG(18:3(9Z,12Z,15Z)/18:3(9Z,12Z,15Z)/0:0) => Alpha-Linolenic acid + MG(0:0/18:3(9Z,12Z,15Z)/0:0) + Hydrogen Ion; enzyme: diglyceride lipase (?); EC 3.1.1.34/3.1.1.79
3. MG(0:0/18:3(9Z,12Z,15Z)/0:0) => MG(18:3(9Z,12Z,15Z)/0:0/0:0); spontaneous
4. Water + MG(18:3(9Z,12Z,15Z)/0:0/0:0) => Glycerol + Alpha-Linolenic acid + Hydrogen Ion; enzyme: acylhydrolase (DSEL); EC 3.1.1.23
5. Glycerol + Adenosine triphosphate <=> Adenosine diphosphate + Hydrogen Ion + Glycerol 3-phosphate; enzyme: glycerol kinase (NHO1); EC 2.7.1.30
6. Transport: Glycerol 3-phosphate [Cytosol] => Glycerol 3-phosphate [Mitochondrial Inner Membrane]; transporter: glycerol 3-phosphate transporter (?)
7. Glycerol 3-phosphate + an electron-transfer quinone => Glycerone phosphate + electron-transfer quinol; enzyme: glycerol-3-phosphate dehydrogenase (SDP6); EC 1.1.5.3

## Linked pathways
diacylglycerol and triacylglycerol biosynthesis via TG(18:3(9Z,12Z,15Z)/18:3(9Z,12Z,15Z)/22:0)

## Proteins
glycerol kinase (NHO1, Q9M8L4); acylhydrolase (DSEL, O49523); glycerol 3-phosphate transporter (?, Z0Z000); glycerol-3-phosphate dehydrogenase (SDP6, Q9SS48); diglyceride lipase (?, Z0Z000); triacylglycerol lipase (SDP1, Q9LZA6)

## Metabolites
Adenosine diphosphate; Adenosine triphosphate; Alpha-Linolenic acid; Behenic acid; DG(18:3(9Z,12Z,15Z)/18:3(9Z,12Z,15Z)/0:0); Glycerol; Glycerol 3-phosphate; Glycerone phosphate; Hydrogen Ion; MG(0:0/18:3(9Z,12Z,15Z)/0:0); MG(18:3(9Z,12Z,15Z)/0:0/0:0); TG(18:3(9Z,12Z,15Z)/18:3(9Z,12Z,15Z)/22:0); Water; an electron-transfer quinone; electron-transfer quinol

## Summary
In higher plants, the primary seed storage reserve is triacylglycerol rather than carbohydrates. Thus, triacylglycerol degradation is an important pathway from which plants obtain energy for growth. First, triacylglycerol lipase, an enzyme localized to the oil body (storage vacuole) membrane, catalyzes the conversion of a triglyceride into a 1,2-diglyceride. Second, the predicted enzyme diglyceride lipase (coloured orange in the image) is theorized to catalyze the conversion of a 1,2-diglyceride iinto a 2-acylglycerol. Third, a 2-acylglycerol is spontaneously converted into a 1-monoglyceride. Fourth, acylhydrolase catalyzes the conversion of a 1-monoglyceride into glycerol. Fifth, glycerol kinase catalyzes the conversion of glycerol into glycerol 3-phosphate. Sixth, glycerol-3-phosphate dehydrogenase (coloured dark green in the image), localized to the mitochondrial inner membrane, catalyzes the conversion of glycerol 3-phosphate into glycerone phosphate.

## References
PMID 22303259, PMID 21477884, PMID 14756771, PMID 12586344, PMID 11130712, PMID 27862469, PMID 11130713